One subsystem of KBase model GCF_000019785.1, a genome-scale metabolic model of Leptothrix cholodnii SP-6: 12 reactions and 13 genes.
The model file names no subsystems; reactions are grouped by the subsystem or pathway that their identifiers have in BiGG, VMH, KEGG or MetaCyc, so a group may be only a fragment of its pathway.

1. (S)-malate:NAD+ oxidoreductase, EC 1.1.1.299, 1.1.1.37
   NAD + L-Malate <-> NADH + Oxaloacetate + H+  (cytosol)
   Genes: LCHO_RS13545

2. acetyl-CoA:oxaloacetate C-acetyltransferase (thioester-hydrolysing), EC 2.3.3.1, 2.3.3.16, 2.3.3.3
   H2O + Acetyl-CoA + Oxaloacetate -> CoA + H+ + Citrate  (cytosol)
   Genes: LCHO_RS13510

3. citrate hydro-lyase (cis-aconitate-forming), EC 4.2.1.3, 4.2.1.4
   Citrate <-> H2O + cis-Aconitate  (cytosol)
   Genes: LCHO_RS13560 or LCHO_RS13560

4. isocitrate hydro-lyase (cis-aconitate-forming), EC 4.2.1.3
   Isocitrate <-> H2O + cis-Aconitate  (cytosol)
   Genes: LCHO_RS13560 or LCHO_RS13560

5. Succinate:CoA ligase (ADP-forming), EC 6.2.1.5
   ATP + CoA + Succinate <-> ADP + Phosphate + Succinyl-CoA  (cytosol)
   Genes: LCHO_RS13505 and LCHO_RS02500 and LCHO_RS02495 and LCHO_RS13500

6. succinyl-CoA:enzyme N6-(dihydrolipoyl)lysine S-succinyltransferase, EC 2.3.1.61
   Succinyl-CoA + Dihydrolipoamide <-> CoA + S-Succinyldihydrolipoamide  (cytosol)
   Genes: LCHO_RS14430

7. 3-Carboxy-1-hydroxypropyl-ThPP:lipoamde, EC 1.2.4.2
   Lipoamide + 3-Carboxy-1-hydroxypropyl-ThPP <-> TPP + S-Succinyldihydrolipoamide  (cytosol)
   Genes: LCHO_RS14435

8. 2-Oxoglutarate:Thiamin diphosphate 2-oxidoreductase(decarboxylating, EC 1.2.4.2
   2-Oxoglutarate + TPP + H+ -> CO2 + 3-Carboxy-1-hydroxypropyl-ThPP  (cytosol)
   Genes: LCHO_RS14435

9. Isocitrate:NAD+ oxidoreductase (decarboxylating), EC 1.1.1.286, 1.1.1.41
   NAD + Isocitrate -> NADH + CO2 + 2-Oxoglutarate  (cytosol)
   Genes: LCHO_RS21165

10. (S)-malate hydro-lyase (fumarate-forming), EC 4.2.1.2
   L-Malate <-> H2O + Fumarate  (cytosol)
   Genes: LCHO_RS15320

11. Isocitrate:NADP+ oxidoreductase (decarboxylating), EC 1.1.1.42
   NADP + Isocitrate <-> NADPH + H+ + Oxalosuccinate  (cytosol)
   Genes: LCHO_RS21805 and LCHO_RS13850

12. oxalosuccinate carboxy-lyase (2-oxoglutarate-forming), EC 1.1.1.42, 4.1.1.-
   H+ + Oxalosuccinate -> CO2 + 2-Oxoglutarate  (cytosol)
   Genes: LCHO_RS21805 and LCHO_RS13850

Subsystem: Citrate cycle (TCA cycle)